Reactions with no subsystem in Barnesiella intestinihominis YIT 11860 (part 7 of 12)
Subsystem of communityA_742726_3_modelXA_525362_3_model (LuisSoares/MMinte), a genome-scale metabolic model of Barnesiella intestinihominis YIT 11860. It holds 1993 reactions and 1149 genes.

967. 12 methyl trans tridec 2 enoyl ACP NAD oxidoreductase A specific (modelA_rxn05449_c0)
   NADH + H + 12 methyl trans tridec 2 enoyl ACP → NAD + 12 methyl tridecanoyl ACP  (cytosol_0)
   Genes: fig|742726.3.peg.464

968. 5 6 Dihydrouracil amidohydrolase (modelA_rxn01626_c0)
   H2O + Hydrouracil → H + 3 Ureidopropanoate  (cytosol_0)
   Genes: fig|742726.3.peg.1136

969. Protein L serine epimerase (modelA_rxn06870_c0)
   Protein serine ⇌ Protein D serine  (cytosol_0)
   Genes: (fig|742726.3.peg.2072) or RefSeq.742726.3.ADLE01000014.CDS.189777.190622.rev

970. 2 3 Cyclic GMP 3 nucleotidohydrolase (modelA_rxn03483_c0)
   H2O + 2 3 Cyclic GMP → H + Gp  (cytosol_0)
   Genes: RefSeq_._742726_._3_._ADLE01000015_._CDS_._363657_._365198_._rev

971. 4 Carboxymuconolactone carboxy lyase (modelA_rxn02483_c0)
   H + 4 Carboxymuconolactone → CO2 + 3 oxoadipate enol lactone  (cytosol_0)
   Genes: (fig|742726.3.peg.2115) or (fig|742726.3.peg.2640)

972. 4 Aminobutyraldehyde NAD oxidoreductase (modelA_rxn01459_c0)
   H2O + NADP + 4 Aminobutanal → NADPH + 2 H + GABA  (cytosol_0)
   Genes: fig|742726.3.peg.1879

973. FACOAL170ISO (modelA_rxn05252_c0)
   ATP + CoA + fa11 → PPi + AMP + fa11coa  (cytosol_0)
   Genes: (fig|742726.3.peg.1577) or (fig|742726.3.peg.2412) or (fig|742726.3.peg.2600)

974. Lysophospholipase L1 2 acylglycerophosphoethanolamine n C18 0 periplasm (modelA_rxn08808_c0)
   H2O + H + L 2 Lysophosphatidylethanolamine → Glycerophosphoethanolamine + ocdca  (cytosol_0)
   Genes: fig|742726.3.peg.1457

975. Hexadecanoyl acyl carrier protein malonyl CoA C acyltransferasedecarboxylating oxoacyl and enoyl reducing (modelA_rxn05328_c0)
   NADH + H + 2E Hexadecenoyl acp → NAD + hexadecanoyl acp  (cytosol_0)
   Genes: fig|742726.3.peg.464

976. 4 aminobutanal NAD 1 oxidoreductase (modelA_rxn01851_c0)
   H2O + NAD + 4 Aminobutanal → NADH + 2 H + GABA  (cytosol_0)
   Genes: (fig|742726.3.peg.1879) or ((fig|742726.3.peg.2615) or RefSeq.742726.3.ADLE01000017.CDS.53283.54287.rev)

977. Tetradecanoyl acyl carrier protein malonyl CoA C acyltransferasedecarboxylating oxoacyl and enoyl reducing (modelA_rxn05323_c0)
   NADH + 2 H + 2E Tetradecenoyl acp → NAD + Myristoyl ACP  (cytosol_0)
   Genes: fig|742726.3.peg.464

978. S Methyl 3 phospho 1 thio D glycerate phosphohydrolase (modelA_rxn03002_c0)
   H2O + S Methyl 3 phospho 1 thio D glycerate ⇌ Phosphate + H + S Methyl 1 thio D glycerate  (cytosol_0)
   Genes: fig|742726.3.peg.1906

979. 2 Deoxyadenosine 5 monophosphate phosphohydrolase (modelA_rxn01507_c0)
   H2O + dAMP → Phosphate + Deoxyadenosine  (cytosol_0)
   Genes: (fig|742726.3.peg.2310) or (fig|742726.3.peg.2311)

980. ATP NAD 2 phosphotransferase (modelA_rxn00077_c0)
   ATP + NAD ⇌ NADP + ADP + H  (cytosol_0)
   Genes: fig|742726.3.peg.2429

981. R07417 (modelA_rxn05126_c0)
   H2O + NAD + gamma glutamyl gamma butyraldehyde → NADH + 2 H + gamma Glutamyl GABA  (cytosol_0)
   Genes: (fig|742726.3.peg.2615) or RefSeq.742726.3.ADLE01000017.CDS.53283.54287.rev

982. FACOAL150ISO (modelA_rxn05249_c0)
   ATP + CoA + fa3 → PPi + AMP + fa3coa  (cytosol_0)
   Genes: (fig|742726.3.peg.1577) or (fig|742726.3.peg.2412) or (fig|742726.3.peg.2600)

983. RXN 5183c (modelA_rxn04658_c0)
   NADPH + H + N2 Acetyl L aminoadipyl delta phosphate → NADP + Phosphate + N2 Acetyl L aminoadipate semialdehyde  (cytosol_0)
   Genes: (fig|742726.3.peg.2615) or RefSeq.742726.3.ADLE01000017.CDS.53283.54287.rev

984. R03634 (modelA_rxn02596_c0)
   H2O + Stachyose → Galactose + Melitose  (cytosol_0)
   Genes: (fig|742726.3.peg.2381) or (fig|742726.3.peg.2374) or (fig|742726.3.peg.937)

985. Raffinose galactohydrolase (modelA_rxn00818_c0)
   H2O + Melitose → Sucrose + Galactose  (cytosol_0)
   Genes: (fig|742726.3.peg.2381) or (fig|742726.3.peg.2374) or (fig|742726.3.peg.937)

986. sucrose glucohydrolase (modelA_rxn00575_c0)
   H2O + Sucrose → D Glucose + D Fructose  (cytosol_0)
   Genes: (fig|742726.3.peg.315) or (fig|742726.3.peg.53)

987. 2 formylbenzoate NAD oxidoreductase (modelA_rxn03915_c0)
   H2O + NAD + o Formylbenzoic acid ⇌ NADH + 2 H + Phthalate  (cytosol_0)
   Genes: (fig|742726.3.peg.2615) or RefSeq.742726.3.ADLE01000017.CDS.53283.54287.rev

988. dTDP 6 deoxy L mannose NADP 4 oxidoreductase (modelA_rxn02003_c0)
   NADP + dTDP rhamnose ⇌ NADPH + H + dTDP 4 oxo L rhamnose  (cytosol_0)
   Genes: ((fig|742726.3.peg.397) or RefSeq.742726.3.ADLE01000001.CDS.425408.426277.fwd) or ((fig|742726.3.peg.397) or RefSeq.742726.3.ADLE01000001.CDS.425408.426277.fwd)

989. dTDP 4 dehydro 6 deoxy D glucose 3 5 epimerase (modelA_rxn02000_c0)
   dTDP 4 oxo 6 deoxy D glucose ⇌ dTDP 4 oxo L rhamnose  (cytosol_0)
   Genes: RefSeq.742726.3.ADLE01000017.CDS.25513.26133.rev or (fig|742726.3.peg.2592)

990. Dihydrolipoamide NAD oxidoreductase (modelA_rxn01241_c0)
   NAD + Dihydrolipoamide ⇌ NADH + H + Lipoamide  (cytosol_0)
   Genes: fig|742726.3.peg.1533

991. R06935 (modelA_rxn04744_c0)
   H2O + NAD + 4 Hydroxymethylsalicylaldehyde ⇌ NADH + 2 H + 4 Hydroxymethylsalicylate  (cytosol_0)
   Genes: (fig|742726.3.peg.2615) or RefSeq.742726.3.ADLE01000017.CDS.53283.54287.rev

992. Lysophospholipase L2 2 acylglycerophosphotidate n C14 1 (modelA_rxn08819_c0)
   H2O + 2 tetradec 7 enoyl sn glycerol 3 phosphate → 2 H + Glycerol 3 phosphate + tetradecenoate  (cytosol_0)
   Genes: fig|742726.3.peg.1457

993. biuret amidohydrolase (modelA_rxn03849_c0)
   H2O + Biuret ⇌ NH3 + Allophanate  (cytosol_0)
   Genes: RefSeq.742726.3.ADLE01000001.CDS.685274.685840.rev or (fig|742726.3.peg.609)

994. Precorrin 8X 11 12 methylmutase (modelA_rxn03512_c0)
   3 H + Precorrin 8 ⇌ Hydrogenobyrinate  (cytosol_0)
   Genes: fig|742726.3.peg.402

995. 5 Aminopentanoate lipoate oxidoreductase cyclizing (modelA_rxn02029_c0)
   5 Aminopentanoate + Lipoate ⇌ D Proline + Dihydrolipoate  (cytosol_0)
   Genes: RefSeq_._742726_._3_._ADLE01000008_._CDS_._80205_._81101_._fwd

996. diacylglycerol kinase n C12 0 (modelA_rxn08294_c0)
   ATP + 1 2 Diacyl sn glycerol didodecanoyl ⇌ ADP + 1 2 didodecanoyl sn glycerol 3 phosphate  (cytosol_0)
   Genes: fig|742726.3.peg.2258

997. Aminoacyl tRNA aminoacylhydrolase (modelA_rxn06624_c0)
   H2O + N Substituted aminoacyl tRNA ⇌ H + tRNA + N Substituted amino acid  (cytosol_0)
   Genes: fig|742726.3.peg.2662

998. R08182 (modelA_rxn11717_c0)
   H2O + 8 11 14 Icosatrienoyl CoA ⇌ CoA + 2 H + 8 11 14 Icosatrienoate  (cytosol_0)
   Genes: fig|742726.3.peg.2862

999. L Rhamnose ketol isomerase (modelA_rxn01761_c0)
   L Rhamnose ⇌ L Rhamnulose  (cytosol_0)
   Genes: ((fig|742726.3.peg.990) or RefSeq.742726.3.ADLE01000007.CDS.184586.185845.rev) or ((fig|742726.3.peg.990) or RefSeq.742726.3.ADLE01000007.CDS.184586.185845.rev)

1000. ATP L rhamnulose 1 phosphotransferase (modelA_rxn02161_c0)
   ATP + L Rhamnulose ⇌ ADP + H + L Rhamnulose 1 phosphate  (cytosol_0)
   Genes: RefSeq.742726.3.ADLE01000007.CDS.185863.187344.rev or (fig|742726.3.peg.991)

1001. 2S 3R 3 Hydroxybutane 1 2 3 tricarboxylate hydro lyase (modelA_rxn03061_c0)
   Methylisocitrate ⇌ H2O + cis 2 Methylaconitate  (cytosol_0)
   Genes: fig|742726.3.peg.914

1002. 5 deoxy 5 fluorocytidine aminohydrolase (modelA_rxn11749_c0)
   H2O + H + 5 Deoxy 5 fluorocytidine ⇌ NH3 + Doxifluridine  (cytosol_0)
   Genes: fig|742726.3.peg.1351

1003. 5 hydroxyisourate amidohydrolase (modelA_rxn04453_c0)
   H2O + 5 Hydroxyisourate → H + 5 Hydroxy 2 oxo 4 ureido 2 5 dihydro 1H imidazole 5 carboxylate  (cytosol_0)
   Genes: fig|742726.3.peg.2407

1004. R06605 (modelA_rxn04457_c0)
   5 Hydroxy 2 oxo 4 ureido 2 5 dihydro 1H imidazole 5 carboxylate → CO2 + R Allantoin  (cytosol_0)
   Genes: unknown gene

1005. 2 oxo 4 hydroxy 4 carboxy 5 ureidoimidazoline decarboxylase (modelA_rxn04456_c0)
   5 Hydroxy 2 oxo 4 ureido 2 5 dihydro 1H imidazole 5 carboxylate → CO2 + Allantoin  (cytosol_0)
   Genes: RefSeq_._742726_._3_._ADLE01000008_._CDS_._234677_._236353_._rev

1006. 8 methyl trans non 2 enoyl ACP NAD oxidoreductase A specific (modelA_rxn05447_c0)
   NADH + H + 8 methyl trans non 2 enoyl ACP → NAD + 8 methyl nonanoyl ACP  (cytosol_0)
   Genes: fig|742726.3.peg.464

1007. 2 Dehydro 3 deoxy L arabinonate hydro lyase (modelA_rxn01633_c0)
   2 Dehydro 3 deoxy L pentonate → H2O + 2 5 Dioxopentanoate  (cytosol_0)
   Genes: (fig|742726.3.peg.1762) or RefSeq.742726.3.ADLE01000011.CDS.141813.142901.rev

1008. 1 Pyrroline 4 hydroxy 2 carboxylate aminohydrolase decyclizing (modelA_rxn01635_c0)
   NH3 + 2 5 Dioxopentanoate → H2O + H + 1 Pyrroline 4 hydroxy 2 carboxylate  (cytosol_0)
   Genes: fig|742726.3.peg.2081

1009. Succinyl CoA L homoserine O succinyltransferase (modelA_rxn01304_c0)
   Succinyl CoA + L Homoserine → CoA + O Succinyl L homoserine  (cytosol_0)
   Genes: RefSeq.742726.3.ADLE01000001.CDS.665409.666326.fwd or (fig|742726.3.peg.593)

1010. 1 4 alpha glucan branching enzyme (modelA_rxn05740_c0)
   Phosphate + Glycogen ⇌ Glucose 1 phosphate + glycogenn 1  (cytosol_0)
   Genes: fig|742726.3.peg.1523

1011. dTTP alpha D glucose 1 phosphate thymidylyltransferase (modelA_rxn01675_c0)
   Glucose 1 phosphate + TTP ⇌ PPi + dTDPglucose  (cytosol_0)
   Genes: (fig|742726.3.peg.1079) or (fig|742726.3.peg.2595) or RefSeq.742726.3.ADLE01000008.CDS.51589.52467.fwd

1012. dTDPglucose 4 6 hydro lyase (modelA_rxn01997_c0)
   dTDPglucose → H2O + dTDP 4 oxo 6 deoxy D glucose  (cytosol_0)
   Genes: (fig|742726.3.peg.1078) or RefSeq.742726.3.ADLE01000008.CDS.50364.51566.fwd

1013. GTP alpha D glucose 1 phosphate guanylyltransferase (modelA_rxn00700_c0)
   GTP + Glucose 1 phosphate ⇌ PPi + GDP glucose  (cytosol_0)
   Genes: (fig|742726.3.peg.711) or RefSeq.742726.3.ADLE01000001.CDS.795227.795967.fwd

1014. violaxanthin neoxanthin isomerase epoxide opening (modelA_rxn04760_c0)
   9 cis Neoxanthin ⇌ 9 cis Violaxanthin  (cytosol_0)
   Genes: fig|742726.3.peg.1592

1015. ATP D galacturonate 1 phosphotransferase (modelA_rxn01455_c0)
   ATP + D Galacturonate ⇌ ADP + H + D Galacturonate 1 phosphate  (cytosol_0)
   Genes: RefSeq.742726.3.ADLE01000015.CDS.13114.13725.fwd or (fig|742726.3.peg.2798)

1016. R06064 (modelA_rxn04133_c0)
   H2O + 5 Hydroxyisourate → CO2 + H + Allantoin  (cytosol_0)
   Genes: unknown gene

1017. Hexanoyl acyl carrier protein malonyl CoA C acyltransferasedecarboxylating oxoacyl and enoyl reducing (modelA_rxn05326_c0)
   NADH + H + 2E Hexenoyl acp → NAD + Hexanoyl ACP  (cytosol_0)
   Genes: fig|742726.3.peg.464

1018. 4 Nitrophenyl phosphate phosphohydrolase (modelA_rxn02166_c0)
   H2O + 4 Nitrophenyl phosphate → Phosphate + PNP  (cytosol_0)
   Genes: (fig|742726.3.peg.1812) or (fig|742726.3.peg.2410) or (fig|742726.3.peg.2525)

1019. S dihydroorotate quinone oxidoreductase (modelA_rxn08335_c0)
   S Dihydroorotate + Ubiquinone 8 → Orotate + Ubiquinol 8  (cytosol_0)
   Genes: RefSeq_._742726_._3_._ADLE01000011_._CDS_._34551_._35465_._rev

1020. Monoamide of a dicarboxylic acid amidohydrolase (modelA_rxn06489_c0)
   H2O + Monoamide of a dicarboxylic acid ⇌ NH3 + Dicarboxylate  (cytosol_0)
   Genes: fig|742726.3.peg.1240

1021. 5 6 Dihydrothymine amidohydrolase (modelA_rxn02190_c0)
   H2O + Dihydrothymine → H + 3 Ureidoisobutyrate  (cytosol_0)
   Genes: fig|742726.3.peg.1136

1022. GTP 8 9 hydrolase (modelA_rxn00302_c0)
   H2O + GTP → Formamidopyrimidine nucleoside triphosphate  (cytosol_0)
   Genes: fig|742726.3.peg.67

1023. protein dithiol NADP oxidoreductase (modelA_rxn06526_c0)
   NADP + Protein dithiol ⇌ NADPH + H + Protein disulfide  (cytosol_0)
   Genes: fig|742726.3.peg.1598

1024. D mannose 6 phosphate 1 6 phosphomutase (modelA_rxn01329_c0)
   D mannose 6 phosphate ⇌ D Mannose1 phosphate  (cytosol_0)
   Genes: fig|742726.3.peg.1602

1025. GTP alpha D mannose 1 phosphate guanylyltransferase (modelA_rxn00641_c0)
   GTP + D Mannose1 phosphate ⇌ PPi + GDP mannose  (cytosol_0)
   Genes: (fig|742726.3.peg.2770) or (fig|742726.3.peg.2770)

1026. Cystathionine L homocysteine lyase deaminating (modelA_rxn00950_c0)
   H2O + Cystathionine → NH3 + Pyruvate + Homocysteine  (cytosol_0)
   Genes: fig|742726.3.peg.1122

1027. trans Octodec 2 enoyl ACP NAD oxidoreductase A specific (modelA_rxn05464_c0)
   NADH + H + trans Octodec 2 enoyl ACP → NAD + Octodecanoyl ACP  (cytosol_0)
   Genes: fig|742726.3.peg.464

1028. FADH2 NAD oxidoreductase (modelA_rxn08458_c0)
   NADH + FAD + 2 H ⇌ NAD + FADH2  (cytosol_0)
   Genes: fig|742726.3.peg.538

1029. D glucuronate aldose ketose isomerase (modelA_rxn01080_c0)
   Glucuronate ⇌ D Fructuronate  (cytosol_0)
   Genes: RefSeq_._742726_._3_._ADLE01000011_._CDS_._10848_._11591_._fwd

1030. isotetradecanoyl Diacylglycerol kinase (modelA_rxn10255_c0)
   ATP + 1 2 Diisotetradecanoyl sn glycerol ⇌ ADP + 1 2 diisotetradecanoyl sn glycerol 3 phosphate  (cytosol_0)
   Genes: fig|742726.3.peg.2258

1031. L Galactono 1 4 lactone oxygen 3 oxidoreductase (modelA_rxn00445_c0)
   O2 + L Galactono 1 4 lactone ⇌ H2O2 + L Ascorbate + H  (cytosol_0)
   Genes: fig|742726.3.peg.2007

1032. 2 3 Dihydroxy 3 methylbutanoate NADP oxidoreductase isomerizing (modelA_rxn02186_c0)
   NADPH + H + ALCTT ⇌ NADP + 2 3 Dihydroxy isovalerate  (cytosol_0)
   Genes: (RefSeq.742726.3.ADLE01000008.CDS.31131.32177.rev or (fig|742726.3.peg.1064)) or (RefSeq.742726.3.ADLE01000008.CDS.31131.32177.rev or (fig|742726.3.peg.1064))

1033. 2 3 Dihydroxy 3 methylbutanoate hydro lyase (modelA_rxn00898_c0)
   2 3 Dihydroxy isovalerate → H2O + 3 Methyl 2 oxobutanoate  (cytosol_0)
   Genes: (fig|742726.3.peg.1068) or RefSeq.742726.3.ADLE01000008.CDS.35266.37092.rev

1034. S Alkyl L cysteine S oxide alkyl sulfenate lyase (modelA_rxn06517_c0)
   S Alkyl L cysteine S oxide ⇌ Dehydroalanine + Alkyl sulfenate  (cytosol_0)
   Genes: fig|742726.3.peg.1122

1035. diacylglycerol kinase n C14 0 (modelA_rxn08295_c0)
   ATP + 1 2 Diacyl sn glycerol ditetradecanoyl ⇌ ADP + 1 2 ditetradecanoyl sn glycerol 3 phosphate  (cytosol_0)
   Genes: fig|742726.3.peg.2258

1036. R08181 (modelA_rxn11716_c0)
   H2O + gamma Linolenoyl CoA ⇌ CoA + 2 H + Gamolenic acid  (cytosol_0)
   Genes: fig|742726.3.peg.2862

1037. diacylglycerol kinase n C16 1 (modelA_rxn08298_c0)
   ATP + 1 2 Diacyl sn glycerol dihexadec 9 enoyl ⇌ ADP + 1 2 dihexadec 9 enoyl sn glycerol 3 phosphate  (cytosol_0)
   Genes: fig|742726.3.peg.2258

1038. R05549 (modelA_rxn03838_c0)
   H2O + Manninotriose → Galactose + Melibiose  (cytosol_0)
   Genes: (fig|742726.3.peg.2381) or (fig|742726.3.peg.2374) or (fig|742726.3.peg.937)

1039. R04784 (modelA_rxn03274_c0)
   H2O + 2 3 Dioxo L gulonate ⇌ CO2 + L Lyxonate  (cytosol_0)
   Genes: RefSeq_._742726_._3_._ADLE01000008_._CDS_._234677_._236353_._rev

1040. Ammonia ferredoxin oxidoreductase (modelA_rxn05893_c0)
   8 H + Nitrite + 6 Reducedferredoxin → 2 H2O + NH3 + 6 Oxidizedferredoxin  (cytosol_0)
   Genes: unknown gene

1041. protoheme ferro lyase protoporphyrin forming (modelA_rxn00224_c0)
   Heme + 2 H → Protoporphyrin + Fe2  (cytosol_0)
   Genes: unknown gene

1042. protoporphyrinogen IX oxygen oxidoreductase (modelA_rxn02304_c0)
   6 H2O + 2 Protoporphyrin → 3 O2 + 2 ProtoporphyrinogenIX  (cytosol_0)
   Genes: unknown gene

1043. Coproporphyrinogen oxygen oxidoreductasedecarboxylating (modelA_rxn02303_c0)
   2 H2O + 2 CO2 + ProtoporphyrinogenIX → O2 + 2 H + CoproporphyrinogenIII  (cytosol_0)
   Genes: unknown gene

1044. Uroporphyrinogen III carboxy lyase (modelA_rxn02288_c0)
   4 CO2 + CoproporphyrinogenIII → 4 H + UroporphyrinogenIII  (cytosol_0)
   Genes: unknown gene

1045. ADP D glycero D manno heptose 6 epimerase (modelA_rxn03511_c0)
   ADP D glycero D manno heptose → ADP L glycero D manno heptose  (cytosol_0)
   Genes: unknown gene

1046. L Isoleucine NAD oxidoreductasedeaminating (modelA_rxn01573_c0)
   H2O + NAD + L Isoleucine → NADH + NH3 + H + 3MOP  (cytosol_0)
   Genes: unknown gene

1047. N Acyl L aspartate amidohydrolase (modelB_rxn00390_c0)
   H2O + N Acyl L aspartate ⇌ L Aspartate + Carboxylic acid  (cytosol_0)
   Genes: fig|525362.3.peg.1918

1048. RXN0 6987c (modelB_rxn12637_c0)
   H2O + gly asp L ⇌ Glycine + L Aspartate  (cytosol_0)
   Genes: (fig|525362.3.peg.1769) or (fig|525362.3.peg.851)

1049. Gly Phe aminopeptidase (modelB_rxn12846_c0)
   H2O + Gly Phe ⇌ Glycine + L Phenylalanine  (cytosol_0)
   Genes: (fig|525362.3.peg.1769) or (fig|525362.3.peg.851)

1050. RXN0 6977c (modelB_rxn12641_c0)
   H2O + L alanylglycine ⇌ Glycine + L Alanine  (cytosol_0)
   Genes: (fig|525362.3.peg.1769) or (fig|525362.3.peg.851)

1051. Gly Try aminopeptidase (modelB_rxn12847_c0)
   H2O + Gly Tyr ⇌ Glycine + L Tyrosine  (cytosol_0)
   Genes: (fig|525362.3.peg.1769) or (fig|525362.3.peg.851)

1052. Glycocholate amidohydrolase (modelB_rxn04068_c0)
   H2O + Glycocholate ⇌ Glycine + Cholate  (cytosol_0)
   Genes: (fig|525362.3.peg.1562) or (fig|525362.3.peg.875)

1053. RXN0 6983c (modelB_rxn12646_c0)
   H2O + Gly Gln ⇌ Glycine + L Glutamine  (cytosol_0)
   Genes: (fig|525362.3.peg.1769) or (fig|525362.3.peg.851)

1054. Gly Cys aminopeptidase (modelB_rxn12844_c0)
   H2O + Gly Cys ⇌ Glycine + L Cysteine  (cytosol_0)
   Genes: (fig|525362.3.peg.1769) or (fig|525362.3.peg.851)

1055. methionyl aminopeptidase (modelB_rxn12634_c0)
   H2O + gly glu L ⇌ L Glutamate + Glycine  (cytosol_0)
   Genes: (fig|525362.3.peg.1769) or (fig|525362.3.peg.851)

1056. ATP L glutamate 5 phosphotransferase (modelB_rxn00179_c0)
   ATP + L Glutamate ⇌ ADP + L Glutamyl 5 phosphate  (cytosol_0)
   Genes: fig|525362.3.peg.647

1057. L glutamate 5 semialdehyde NADP 5 oxidoreductase phosphorylating (modelB_rxn02373_c0)
   NADPH + H + L Glutamyl 5 phosphate → NADP + Phosphate + L Glutamate5 semialdehyde  (cytosol_0)
   Genes: fig|525362.3.peg.648

1058. R03314 (modelB_rxn02374_c0)
   L Glutamate5 semialdehyde → H2O + H + 1 Pyrroline 5 carboxylate  (cytosol_0)
   Genes: unknown gene

1059. L Proline NADP 5 oxidoreductase (modelB_rxn00931_c0)
   NADP + L Proline ⇌ NADPH + 2 H + 1 Pyrroline 5 carboxylate  (cytosol_0)
   Genes: (fig|525362.3.peg.2023) or (fig|525362.3.peg.30)

1060. L Proline NAD 5 oxidoreductase (modelB_rxn00929_c0)
   NAD + L Proline ⇌ NADH + 2 H + 1 Pyrroline 5 carboxylate  (cytosol_0)
   Genes: (fig|525362.3.peg.2023) or (fig|525362.3.peg.30)

1061. 10 Formyltetrahydrofolate L glutamate ligase ADP forming (modelB_rxn01210_c0)
   ATP + L Glutamate + 10 Formyltetrahydrofolate → ADP + Phosphate + H + 10 Formyl THF L glutamate  (cytosol_0)
   Genes: (fig|525362.3.peg.1398) and (fig|525362.3.peg.1398)

1062. acetyl CoA L glutamate N acetyltransferase (modelB_rxn00192_c0)
   Acetyl CoA + L Glutamate → CoA + H + N Acetyl L glutamate  (cytosol_0)
   Genes: fig|525362.3.peg.250

1063. N2 Acetyl L ornithine L glutamate N acetyltransferase (modelB_rxn01636_c0)
   L Glutamate + N Acetylornithine ⇌ Ornithine + N Acetyl L glutamate  (cytosol_0)
   Genes: fig|525362.3.peg.250

1064. L ornithine carboxy lyase putrescine forming (modelB_rxn00470_c0)
   Ornithine + H → CO2 + Putrescine  (cytosol_0)
   Genes: (fig|525362.3.peg.329) or (fig|525362.3.peg.898)

1065. Spermidine synthase (modelB_rxn13085_c0)
   S Adenosyl L methionine + Putrescine → CO2 + 5 Methylthioadenosine + Spermidine  (cytosol_0)
   Genes: unknown gene

1066. Methylthioadenosine methylthioribohydrolase (modelB_rxn01021_c0)
   H2O + 5 Methylthioadenosine ⇌ Adenine + 5 Methylthio D ribose  (cytosol_0)
   Genes: (fig|525362.3.peg.1436) and (fig|525362.3.peg.1436)

1067. ATP 3 dephospho CoA 5 triphosphoribosyltransferase (modelB_rxn09320_c0)
   ATP + Dephospho CoA ⇌ Adenine + 2 5 triphosphoribosyl 3 dephospho CoA  (cytosol_0)
   Genes: (fig|525362.3.peg.942) or (fig|525362.3.peg.1359)

1068. S Adenosyl L homocysteine homocysteinylribohydrolase (modelB_rxn00143_c0)
   H2O + S Adenosyl homocysteine ⇌ Adenine + S Ribosylhomocysteine  (cytosol_0)
   Genes: (fig|525362.3.peg.1436) and (fig|525362.3.peg.1436)

1069. Adenosine ribohydrolase (modelB_rxn00927_c0)
   H2O + Adenosine ⇌ D Ribose + Adenine  (cytosol_0)
   Genes: ((fig|525362.3.peg.1554) or (fig|525362.3.peg.710)) or (fig|525362.3.peg.318)

1070. D ribose aldose ketose isomerase (modelB_rxn00798_c0)
   D Ribose ⇌ D Ribulose  (cytosol_0)
   Genes: fig|525362.3.peg.1236

1071. Xanthosine ribohydrolase (modelB_rxn01545_c0)
   H2O + Xanthosine ⇌ D Ribose + XAN  (cytosol_0)
   Genes: (fig|525362.3.peg.1554) or (fig|525362.3.peg.710)

1072. ATP D ribose 5 phosphotransferase (modelB_rxn00772_c0)
   ATP + D Ribose ⇌ ADP + H + ribose 5 phosphate  (cytosol_0)
   Genes: fig|525362.3.peg.262

1073. ATP D ribose 5 phosphate 1 phosphotransferase (modelB_rxn00771_c0)
   ATP + H + ribose 5 phosphate ⇌ ADP + Ribose 1 5 bisphosphate  (cytosol_0)
   Genes: fig|525362.3.peg.1354

1074. D ribose 5 phosphate aldose ketose isomerase (modelB_rxn00777_c0)
   ribose 5 phosphate ⇌ D Ribulose5 phosphate  (cytosol_0)
   Genes: (fig|525362.3.peg.2040) or (fig|525362.3.peg.126)

1075. D Ribulose 5 phosphate 3 epimerase (modelB_rxn01116_c0)
   D Ribulose5 phosphate ⇌ D Xylulose5 phosphate  (cytosol_0)
   Genes: (fig|525362.3.peg.1510) or (fig|525362.3.peg.554)

1076. D Xylulose 5 phosphate D glyceraldehyde 3 phosphate lyase adding phosphate acetyl phosphate forming (modelB_rxn01187_c0)
   Phosphate + D Xylulose5 phosphate → H2O + Glyceraldehyde3 phosphate + Acetylphosphate  (cytosol_0)
   Genes: fig|525362.3.peg.218

1077. 1S 2R 1 C indol 3 ylglycerol 3 phosphate D glyceraldehyde 3 phosphate lyase (modelB_rxn01682_c0)
   Indoleglycerol phosphate ⇌ Glyceraldehyde3 phosphate + indol  (cytosol_0)
   Genes: (fig|525362.3.peg.1234) and (fig|525362.3.peg.1235)

1078. ATP D glyceraldehyde 3 phosphotransferase (modelB_rxn00780_c0)
   ATP + D Glyceraldehyde ⇌ ADP + H + Glyceraldehyde3 phosphate  (cytosol_0)
   Genes: fig|525362.3.peg.1862

1079. D glyceraldehyde 3 phosphate NAD oxidoreductase phosphorylating (modelB_rxn00781_c0)
   NAD + Phosphate + Glyceraldehyde3 phosphate ⇌ NADH + H + 1 3 Bisphospho D glycerate  (cytosol_0)
   Genes: fig|525362.3.peg.1734

1080. ATP 3 phospho D glycerate 1 phosphotransferase (modelB_rxn01100_c0)
   ATP + 3 Phosphoglycerate ⇌ ADP + 1 3 Bisphospho D glycerate  (cytosol_0)
   Genes: fig|525362.3.peg.1735

1081. 3 phospho D glyceroyl phosphate alpha D glucose 1 phosphate 6 phosphotransferase (modelB_rxn01215_c0)
   H + Glucose 1 phosphate + 1 3 Bisphospho D glycerate ⇌ 3 Phosphoglycerate + alpha D glucose 1 6 biphosphate  (cytosol_0)
   Genes: fig|525362.3.peg.842

1082. ATP R glycerate 3 phosphotransferase (modelB_rxn01102_c0)
   ATP + Glycerate ⇌ ADP + H + 3 Phosphoglycerate  (cytosol_0)
   Genes: (fig|525362.3.peg.1862) or (fig|525362.3.peg.474)

1083. 2 Phospho D glycerate 2 3 phosphomutase (modelB_rxn01106_c0)
   2 Phospho D glycerate ⇌ 3 Phosphoglycerate  (cytosol_0)
   Genes: (fig|525362.3.peg.1349) or (fig|525362.3.peg.210) or (fig|525362.3.peg.2038) or (fig|525362.3.peg.305) or (fig|525362.3.peg.219)

1084. 3 Phospho D glycerate NAD 2 oxidoreductase (modelB_rxn01101_c0)
   NAD + 3 Phosphoglycerate ⇌ NADH + H + 3 Phosphonooxypyruvate  (cytosol_0)
   Genes: (fig|525362.3.peg.198) or (fig|525362.3.peg.340)

1085. 3 Phosphoserine 2 oxoglutarate aminotransferase (modelB_rxn02914_c0)
   2 Oxoglutarate + phosphoserine ⇌ L Glutamate + 3 Phosphonooxypyruvate  (cytosol_0)
   Genes: fig|525362.3.peg.341

1086. 5 Amino 2 oxopentanoate 2 oxoglutarate aminotransferase (modelB_rxn02320_c0)
   2 Oxoglutarate + L histidinol phosphate ⇌ L Glutamate + imidazole acetol phosphate  (cytosol_0)
   Genes: ((fig|525362.3.peg.29) or (fig|525362.3.peg.1761)) and (fig|525362.3.peg.1761)

1087. L glutamate tRNAGlu ligase AMP forming (modelB_rxn06937_c0)
   ATP + L Glutamate + tRNA Glu → PPi + AMP + H + L Glutamyl tRNA Glu  (cytosol_0)
   Genes: fig|525362.3.peg.2045

1088. N2 Acetyl L ornithine 2 oxoglutarate aminotransferase (modelB_rxn01637_c0)
   2 Oxoglutarate + N Acetylornithine ⇌ L Glutamate + 2 Acetamido 5 oxopentanoate  (cytosol_0)
   Genes: (fig|525362.3.peg.189) or (fig|525362.3.peg.248)

1089. L Isoleucine 2 oxoglutarate aminotransferase (modelB_rxn01575_c0)
   2 Oxoglutarate + L Isoleucine ⇌ L Glutamate + 3MOP  (cytosol_0)
   Genes: fig|525362.3.peg.494

1090. L glutamine D fructose 6 phosphate isomerase deaminating (modelB_rxn00555_c0)
   L Glutamine + D fructose 6 phosphate ⇌ L Glutamate + D Glucosamine phosphate  (cytosol_0)
   Genes: fig|525362.3.peg.232

1091. 5 Formyltetrahydrofolate L glutamate N formiminotransferase (modelB_rxn02283_c0)
   L Glutamate + 5 Formyltetrahydrofolate ⇌ H + Tetrahydrofolate + N Formyl L glutamate  (cytosol_0)
   Genes: fig|525362.3.peg.1504

1092. glycine synthase (modelB_rxn00908_c0)
   NAD + Glycine + Tetrahydrofolate ⇌ NADH + CO2 + NH3 + 5 10 Methylenetetrahydrofolate  (cytosol_0)
   Genes: fig|525362.3.peg.1207

1093. 5 10 methylenetetrahydrofolate NADP oxidoreductase (modelB_rxn00907_c0)
   NADP + 5 10 Methylenetetrahydrofolate ⇌ NADPH + 5 10 Methenyltetrahydrofolate  (cytosol_0)
   Genes: (fig|525362.3.peg.855) and (fig|525362.3.peg.855)

1094. 5 10 Methenyltetrahydrofolate 5 hydrolase decyclizing (modelB_rxn01211_c0)
   H2O + 5 10 Methenyltetrahydrofolate ⇌ H + 10 Formyltetrahydrofolate  (cytosol_0)
   Genes: (fig|525362.3.peg.939) or ((fig|525362.3.peg.855) and (fig|525362.3.peg.855))

1095. Formate tetrahydrofolate ligase ADP forming (modelB_rxn00690_c0)
   ATP + Formate + Tetrahydrofolate ⇌ ADP + Phosphate + 10 Formyltetrahydrofolate  (cytosol_0)
   Genes: fig|525362.3.peg.939

1096. 10 Formyltetrahydrofolate 5 phosphoribosyl 5 amino 4 imidazolecarboxamide formyltransferase (modelB_rxn03137_c0)
   10 Formyltetrahydrofolate + AICAR ⇌ Tetrahydrofolate + FAICAR  (cytosol_0)
   Genes: (fig|525362.3.peg.1206) and (fig|525362.3.peg.1206)

1097. R04326 (modelB_rxn03005_c0)
   2 H + Tetrahydrofolate + N Formyl GAR ⇌ H2O + 5 10 Methenyltetrahydrofolate + GAR  (cytosol_0)
   Genes: fig|525362.3.peg.1207

1098. S Aminomethyldihydrolipoylprotein 6S tetrahydrofolate aminomethyltransferase ammonia forming (modelB_rxn01652_c0)
   H2O + 5 10 Methenyltetrahydrofolate ⇌ H + 5 Formyltetrahydrofolate  (cytosol_0)
   Genes: fig|525362.3.peg.1207

1099. 5 Formyltetrahydrofolate cyclo ligase ADP forming (modelB_rxn01653_c0)
   ATP + 5 Formyltetrahydrofolate → ADP + Phosphate + 5 10 Methenyltetrahydrofolate  (cytosol_0)
   Genes: fig|525362.3.peg.1480

1100. 10 Formyltetrahydrofolate 5 phosphoribosylglycinamide formyltransferase (modelB_rxn03004_c0)
   10 Formyltetrahydrofolate + GAR ⇌ H + Tetrahydrofolate + N Formyl GAR  (cytosol_0)
   Genes: (fig|525362.3.peg.1207) or (fig|525362.3.peg.1207)

1101. S aminomethyldihydrolipoylprotein 6S tetrahydrofolate aminomethyltransferase ammonia forming (modelB_rxn06600_c0)
   Tetrahydrofolate + S Aminomethyldihydrolipoylprotein → NH3 + 5 10 Methylenetetrahydrofolate + Dihydrolipolprotein  (cytosol_0)
   Genes: fig|525362.3.peg.1207

1102. 5 10 Methylenetetrahydrofolate 3 methyl 2 oxobutanoate hydroxymethyltransferase (modelB_rxn00912_c0)
   H2O + 3 Methyl 2 oxobutanoate + 5 10 Methylenetetrahydrofolate ⇌ Tetrahydrofolate + 2 Dehydropantoate  (cytosol_0)
   Genes: fig|525362.3.peg.1206

1103. 5 6 7 8 tetrahydrofolate NADP oxidoreductase (modelB_rxn00686_c0)
   NADP + Tetrahydrofolate ⇌ NADPH + H + Dihydrofolate  (cytosol_0)
   Genes: fig|525362.3.peg.997

1104. dihydrofolate NADP oxidoreductase (modelB_rxn01602_c0)
   NADP + Dihydrofolate ⇌ NADPH + H + Folate  (cytosol_0)
   Genes: fig|525362.3.peg.997

1105. Tetrahydrofolate L glutamate gamma ligase ADP forming (modelB_rxn00689_c0)
   ATP + L Glutamate + Tetrahydrofolate → ADP + Phosphate + H + THF L glutamate  (cytosol_0)
   Genes: (fig|525362.3.peg.1398) and (fig|525362.3.peg.1398)

1106. 5 Formiminotetrahydrofolate L glutamate N formiminotransferase (modelB_rxn01641_c0)
   L Glutamate + 5 Formiminotetrahydrofolate ⇌ Tetrahydrofolate + N Formimino L glutamate  (cytosol_0)
   Genes: fig|525362.3.peg.1504

1107. GramPositiveBiomass auto biomass (modelB_biomass0)
   41.2914 ATP + 0.00793966 NAD + 0.00793966 NADP + 0.00793966 CoA + 0.00793966 FAD + 0.00793966 Pyridoxal phosphate + 0.00793966 S Adenosyl L methionine + 0.261005 L Glutamate + 0.00793966 Heme + 0.00793966 Mn2 + 0.409331 Glycine + 0.00793966 Zn2 + 0.267561 L Alanine + 0.0424026 GTP + 0.323695 L Lysine + 0.148326 L Aspartate + 0.00793966 GSH + 0.00793966 Sulfate + 0.193398 L Arginine + 0.0261242 CTP + 0.261005 L Glutamine + 0.216753 L Serine + 0.00793966 TPP + 0.00793966 Cu2 + 0.113498 L Methionine + 0.0282247 UTP + 0.00793966 Ca2 + 0.0544956 L Tryptophan + 0.176189 L Phenylalanine + 41.257 H + 0.11104 L Tyrosine + 0.056954 L Cysteine + 0.00793966 Tetrahydrofolate + 0.00793966 Cl + 0.34746 L Leucine + 0.0151307 dATP + 0.00793966 Putrescine + 0.0819482 L Histidine + 0.161028 L Proline + 0.148326 L Asparagine + 0.00793966 Co2 + 0.307716 L Valine + 0.186842 L Threonine + 0.00793966 Calomide + 0.00793966 10 Formyltetrahydrofolate + 0.00793966 K + 0.00793966 Riboflavin + 0.0117444 dGTP + 0.00793966 Mg + 0.00793966 Spermidine + 0.270429 L Isoleucine + 0.00793966 5 Methyltetrahydrofolate + 0.0117444 dCTP + 0.0151307 TTP + 0.00793966 Siroheme + 0.00180606 Bactoprenyl diphosphate + 0.00793966 Fe2 + 0.00793966 fe3 + 0.00180606 tcam + 0.00793966 ACP + 0.00793966 2 Demethylmenaquinone 8 + 0.00793966 Menaquinone 8 + 0.00858713 phosphatidylethanolamine dioctadecanoyl + 0.00858713 Phosphatidylglycerol dioctadecanoyl + 0.00793966 Ubiquinone 8 + 0.00180606 Peptidoglycan polymer n subunits + 0.00180606 glycerol teichoic acid n45 linked unsubstituted + 0.00180606 glycerol teichoic acid n45 linked D ala substituted + 0.00180606 glycerol teichoic acid n45 linked glucose substituted + 0.00858713 Diisoheptadecanoylphosphatidylethanolamine + 0.00858713 Dianteisoheptadecanoylphosphatidylethanolamine + 0.00858713 Diisoheptadecanoylphosphatidylglycerol + 0.00858713 Dianteisoheptadecanoylphosphatidylglycerol + 0.00180606 Stearoyllipoteichoic acid n24 linked unsubstituted + 0.00180606 Isoheptadecanoyllipoteichoic acid n24 linked unsubstituted + 0.00180606 Anteisoheptadecanoyllipoteichoic acid n24 linked unsubstituted + 0.00180606 Stearoyllipoteichoic acid n24 linked glucose substituted + 0.00180606 Isoheptadecanoyllipoteichoic acid n24 linked glucose substituted + 0.00180606 Anteisoheptadecanoyllipoteichoic acid n24 linked glucose substituted + 0.00180606 Stearoyllipoteichoic acid n24 linked N acetyl D glucosamine + 0.00180606 Isoheptadecanoyllipoteichoic acid n24 linked N acetyl D glucosamine + 0.00180606 Anteisoheptadecanoyllipoteichoic acid n24 linked N acetyl D glucosamine + 0.00180606 Stearoyllipoteichoic acid n24 linked D alanine substituted + 0.00180606 Isoheptadecanoyllipoteichoic acid n24 linked D alanine substituted + 0.00180606 Anteisoheptadecanoyllipoteichoic acid n24 linked D alanine substituted + 0.00858713 Stearoylcardiolipin B subtilis + 0.00858713 Isoheptadecanoylcardiolipin B subtilis + 0.00858713 Anteisoheptadecanoylcardiolipin B subtilis + Protein biosynthesis + DNA replication + RNA transcription → 45.354 H2O + 41.257 ADP + 41.2491 Phosphate + 0.184897 PPi + 0.00793966 Dimethylbenzimidazole + 0.00793966 Cobinamide + Biomass + 0.00793966 apo ACP + 0.00722423 Peptidoglycan polymer n 1 subunits  (cytosol_0)

1108. Nicotinate nucleotide dimethylbenzimidazole phospho D ribosyltransferase (modelB_rxn02897_c0)
   Nicotinate ribonucleotide + Dimethylbenzimidazole → H + Niacin + alpha Ribazole 5 phosphate  (cytosol_0)
   Genes: unknown gene

1109. Nicotinate D ribonucleotide diphosphate phosphoribosyltransferase (modelB_rxn01265_c0)
   PPi + Nicotinate ribonucleotide ⇌ PRPP + Niacin  (cytosol_0)
   Genes: fig|525362.3.peg.508

1110. IMP diphosphate phospho D ribosyltransferase (modelB_rxn00836_c0)
   PRPP + HYXN → PPi + H + IMP  (cytosol_0)
   Genes: fig|525362.3.peg.2011

1111. IMP L aspartate ligase GDP forming (modelB_rxn00838_c0)
   GTP + L Aspartate + IMP → Phosphate + GDP + 2 H + Adenylosuccinate  (cytosol_0)
   Genes: fig|525362.3.peg.463

1112. N6 1 2 dicarboxyethylAMP AMP lyase fumarate forming (modelB_rxn00800_c0)
   Adenylosuccinate ⇌ AMP + Fumarate  (cytosol_0)
   Genes: (fig|525362.3.peg.1217) or (fig|525362.3.peg.1217)

1113. 2 Nomega L argininosuccinate arginine lyase fumarate forming (modelB_rxn00802_c0)
   L Argininosuccinate ⇌ L Arginine + Fumarate  (cytosol_0)
   Genes: fig|525362.3.peg.1863

1114. L Arginine iminohydrolase (modelB_rxn00395_c0)
   H2O + L Arginine → NH3 + Citrulline  (cytosol_0)
   Genes: (fig|525362.3.peg.196) or (fig|525362.3.peg.196)

1115. L Citrulline N5 carbamoyldihydrolase (modelB_rxn00465_c0)
   H2O + 2 H + Citrulline ⇌ CO2 + NH3 + Ornithine  (cytosol_0)
   Genes: fig|525362.3.peg.625

1116. Carbamoyl phosphate L ornithine carbamoyltransferase (modelB_rxn01019_c0)
   Ornithine + Carbamoylphosphate → Phosphate + H + Citrulline  (cytosol_0)
   Genes: fig|525362.3.peg.247

1117. L Citrulline L aspartate ligase AMP forming (modelB_rxn01434_c0)
   ATP + L Aspartate + Citrulline ⇌ PPi + AMP + 2 H + L Argininosuccinate  (cytosol_0)
   Genes: fig|525362.3.peg.1864

1118. R05465 (modelB_rxn03762_c0)
   L Arginine + Glyceraldehyde3 phosphate ⇌ Phosphate + H + L N2 2 Carboxyethylarginine  (cytosol_0)
   Genes: (fig|525362.3.peg.1368) or (fig|525362.3.peg.1892)

1119. fumarate reductase (modelB_rxn08527_c0)
   Fumarate + Menaquinol 8 ⇌ Succinate + Menaquinone 8  (cytosol_0)
   Genes: unknown genes and (fig|525362.3.peg.1978)

1120. fumarate reductase (modelB_rxn08528_c0)
   Fumarate + 2 Demethylmenaquinol 8 ⇌ Succinate + 2 Demethylmenaquinone 8  (cytosol_0)
   Genes: unknown genes and (fig|525362.3.peg.1978)

1121. fumarate reductase complex ie FRD involved in anaerobic respiration repressed in aerobic respiration (modelB_rxn09272_c0)
   Succinate + Ubiquinone 8 ⇌ Fumarate + Ubiquinol 8  (cytosol_0)
   Genes: unknown genes and (fig|525362.3.peg.1978)

1122. 1 5 Phosphoribosyl 5 amino 4 N succinocarboxamide imidazole AMP lyase (modelB_rxn03136_c0)
   SAICAR ⇌ H + Fumarate + AICAR  (cytosol_0)
   Genes: (fig|525362.3.peg.1217) or (fig|525362.3.peg.1217)

1123. Succinate acceptor oxidoreductase (modelB_rxn00288_c0)
   Fumarate + FADH2 → FAD + Succinate + H  (cytosol_0)
   Genes: fig|525362.3.peg.1978

1124. L Aspartate ammonia lyase (modelB_rxn00347_c0)
   L Aspartate ⇌ NH3 + Fumarate  (cytosol_0)
   Genes: (fig|525362.3.peg.516) or (fig|525362.3.peg.517)

1125. S adenosylmethione 2 demethylmenaquinone methyltransferase (modelB_rxn10094_c0)
   S Adenosyl L methionine + 2 Demethylmenaquinone 8 → S Adenosyl homocysteine + H + Menaquinone 8  (cytosol_0)
   Genes: unknown gene

1126. R07481 (modelB_rxn07312_c0)
   S Adenosyl L methionine + Cycloartenol ⇌ S Adenosyl homocysteine + H + 24 Methylenecycloartanol  (cytosol_0)
   Genes: fig|525362.3.peg.998

1127. S Adenosyl L methionine zymosterol C methyltransferase (modelB_rxn03063_c0)
   S Adenosyl L methionine + Zymosterol ⇌ S Adenosyl homocysteine + H + Fecosterol  (cytosol_0)
   Genes: fig|525362.3.peg.998

1128. S Adenosyl L homocysteine hydrolase (modelB_rxn00141_c0)
   H2O + S Adenosyl homocysteine ⇌ Homocysteine + Adenosine  (cytosol_0)
   Genes: (fig|525362.3.peg.318) or (fig|525362.3.peg.286)

1129. L Serine hydro lyase adding homocysteine (modelB_rxn00953_c0)
   L Serine + Homocysteine → H2O + Cystathionine  (cytosol_0)
   Genes: unknown gene

1130. O Acetyl L homoserine succinate lyase adding cysteine (modelB_rxn02302_c0)
   Acetate + H + Cystathionine → L Cysteine + O Acetyl L homoserine  (cytosol_0)
   Genes: unknown gene

1131. 4 Phosphopantothenate L cysteine ligase (modelB_rxn09177_c0)
   CTP + L Cysteine + 4 phosphopantothenate → PPi + CMP + 2 H + R 4 Phosphopantothenoyl L cysteine  (cytosol_0)
   Genes: fig|525362.3.peg.1502

1132. ATP pantothenate 4 phosphotransferase (modelB_rxn03047_c0)
   ATP + N Pantothenoylcysteine ⇌ ADP + H + R 4 Phosphopantothenoyl L cysteine  (cytosol_0)
   Genes: fig|525362.3.peg.292

1133. N R 4 Phosphopantothenoyl L cysteine carboxy lyase (modelB_rxn02341_c0)
   H + R 4 Phosphopantothenoyl L cysteine → CO2 + Phosphopantetheine  (cytosol_0)
   Genes: (fig|525362.3.peg.1502) and (fig|525362.3.peg.1502)

1134. ATP pantetheine 4 phosphate adenylyltransferase (modelB_rxn02175_c0)
   ATP + Phosphopantetheine ⇌ PPi + Dephospho CoA  (cytosol_0)
   Genes: fig|525362.3.peg.1457

1135. ATP dephospho CoA 3 phosphotransferase (modelB_rxn00100_c0)
   ATP + Dephospho CoA → ADP + CoA + H  (cytosol_0)
   Genes: fig|525362.3.peg.1162

1136. ATP pantothenate 4 phosphotransferase (modelB_rxn02128_c0)
   ATP + Pantetheine ⇌ ADP + H + Phosphopantetheine  (cytosol_0)
   Genes: fig|525362.3.peg.292